One subsystem of 32194617_MC_GEM (izzymgm/SBMLfiles_kbase), a genome-scale metabolic model of an organism or community that the file does not name: 4 reactions and 5 genes.
The model file names no subsystems; reactions are grouped by the subsystem or pathway that their identifiers have in BiGG, VMH, KEGG or MetaCyc, so a group may be only a fragment of its pathway.

- H2O + Lactose-6-phosphate => D-Galactose 6-phosphate + D-Glucose in the cytosol. 6-phospho-beta-galactosidase, encoded by SK141_RS04695.
- D-Galactose 6-phosphate <=> D-Tagatose 6-phosphate in the cytosol. Galactose-6-phosphate isomerase, encoded by SK141_RS04730 and SK141_RS04725.
- Alpha-D-Galactose 1-phosphate + H+ + UTP => Diphosphate + UDPgalactose in the cytosol. Galactose 1 phosphate uridylyltransferase (EC 2.7.7.10, 2.7.7.64), encoded by SK141_RS06990.
- H2O + Raffinose => D-Galactose + Sucrose in the cytosol. Raffinose galactohydrolase (EC 3.2.1, 3.2.1.22), encoded by SK141_RS07120.

Genes: SK141_RS04695, SK141_RS04730, SK141_RS04725, SK141_RS06990, SK141_RS07120

Subsystem: Galactose metabolism